One subsystem of Path2Models BMID000000141999, a genome-scale metabolic model of Pseudomonas stutzeri (strain A1501): 3 reactions and 11 genes.
The model assigns no subsystems; reactions are grouped by the KEGG pathway of their KEGG reaction, so a group may be only a fragment of its pathway. Arrows are two-way because the pipeline did not curate directions.

1. (3S)-3-hydroxyacyl-CoA hydro-lyase, EC 4.2.1.17
   H2O + 2,3-didehydroadipoyl-CoA <-> 3-hydroxyadipyl-CoA  (intracellular)
   Genes: PST_1648 or PST_1925 or PST_2249 or PST_1726

2. (S)-3-hydroxyacyl-CoA:NAD+ oxidoreductase, EC 1.1.1.157, 1.1.1.35
   H(+) + NADH(2-) + 3-oxoadipyl-CoA(5-) <-> 3-hydroxyadipyl-CoA + NAD(+)  (intracellular)
   Genes: PST_0476 or PST_1726 or MetaCyc_GJER_310_MONOMER or MetaCyc_GJER_476_MONOMER or MetaCyc_GJER_605_MONOMER or MetaCyc_GJER_1914_MONOMER or MetaCyc_GJER_1725_MONOMER

3. epsilon-Caprolactone lactonohydrolase, EC 3.1.1.-, 3.1.1.17
   H2O + hexano-6-lactone <-> H(+) + 6-hydroxyhexanoate  (intracellular)
   Genes: PST_1621

Genes: PST_1648, PST_1925, PST_2249, PST_1726, PST_0476, MetaCyc_GJER_310_MONOMER, MetaCyc_GJER_476_MONOMER, MetaCyc_GJER_605_MONOMER, MetaCyc_GJER_1914_MONOMER, MetaCyc_GJER_1725_MONOMER, PST_1621

Subsystem: Caprolactam degradation